One subsystem of 1496.5991.PATRIC.KEGGprot.bhi (csbl/cdifficile_diet_interactions), a genome-scale metabolic model of an organism or community that the file does not name: 16 reactions and 29 genes.
The model file names no subsystems; reactions are grouped by the subsystem or pathway that their identifiers have in BiGG, VMH, KEGG or MetaCyc, so a group may be only a fragment of its pathway.
Identifiers like phar:NCTC13077_00461 are KEGG genes, often of other species, which seem to stand in for this genome's matching genes.

1. Tyrosine Transaminase, EC 2.6.1.1, 2.6.1.5, 2.6.1.57
   L-Tyrosine + 2-Oxoglutarate <=> p-hydroxyphenylpyruvate + L-Glutamate  (cytosol)
   Genes: phar:NCTC13077_00461 or cdf:CD630_15490 or tep:TepRe1_2041 or mdv:C5Q96_00430 or cdf:CD630_13390 or cdf:CD630_01070 or cdf:CD630_22000 or pdc:CDIF630_03092 or cdf:CD630_23820

2. 4-Hydroxyphenylpyruvate-Dioxygenase-Rxn.E, EC 1.13.11.27
   O2 + p-hydroxyphenylpyruvate => Homogentisate + CO2  (cytosol)
   Genes: eta:ETA_15010

3. RXN-2562, EC 2.1.1.95
   delta-Tocopherol + S-Adenosyl-L-methionine => beta-Tocopherol + S-Adenosyl-homocysteine + H+  (cytosol)
   Genes: plp:Ple7327_2620 or syp:SYNPCC7002_A1791

4. R08774, EC 2.1.1.201
   2-Polyprenyl-6-methoxy-1,4-benzoquinone + S-Adenosyl-L-methionine <=> 2-Polyprenyl-3-methyl-6-methoxy-1,4-benzoquinone + S-Adenosyl-homocysteine + H+  (cytosol)
   Genes: abat:CFX1CAM_1193 or sali:L593_04045 or ppac:PAP_00210

5. S-Adenosyl-L-Methione:Demethylmenaquinone Methyltransferase, EC 2.1.1.163
   2dmmq7 + S-Adenosyl-L-methionine <=> S-Adenosyl-homocysteine + H+ + mql7  (cytosol)
   Genes: abat:CFX1CAM_1193 or sali:L593_04045 or ppac:PAP_00210

6. S-adenosyl-L-methione:demethylmenaquinol methyltransferase, EC 2.1.1.163
   Demethylmenaquinol + S-Adenosyl-L-methionine <=> S-Adenosyl-homocysteine + H+ + Menaquinol  (cytosol)
   Genes: abat:CFX1CAM_1193 or sali:L593_04045 or ppac:PAP_00210

7. R05614, EC 2.1.1.64
   2-Octaprenyl-3-methyl-5-hydroxy-6-methoxy-1,4-benzoquinone + S-Adenosyl-L-methionine <=> Ubiquinone-8 + S-Adenosyl-homocysteine + 3 H+  (cytosol)
   Genes: bsaf:BSL056_18985 or dmz:X794_02625 or caci:CLOAM1842 or abao:BEQ56_10890

8. S-Adenosyl-L-Methionine:3-(All-Trans-Octaprenyl)Benzene-1,2-Diol 2-O-Methyltransferase, EC 2.1.1.222
   2-Octaprenyl-6-hydroxyphenol + S-Adenosyl-L-methionine <=> 2-Octaprenyl-6-methoxyphenol + S-Adenosyl-homocysteine + H+  (cytosol)
   Genes: bsaf:BSL056_18985 or dmz:X794_02625 or caci:CLOAM1842 or abao:BEQ56_10890

9. S-Adenosyl-L-Methionine:3-Polyprenylcatechol 1-O-Methyltransferase;, EC 2.1.1.-, 2.1.1.222
   3-Polyprenylcatechol + S-Adenosyl-L-methionine <=> 2-Polyprenyl-6-methoxyphenol + S-Adenosyl-homocysteine + H+  (cytosol)
   Genes: bsaf:BSL056_18985 or dmz:X794_02625 or caci:CLOAM1842 or abao:BEQ56_10890

10. R08781, EC 2.1.1.114, 2.1.1.64
   2-Polyprenyl-3-methyl-5-hydroxy-6-methoxy-1,4-benzoquinone + S-Adenosyl-L-methionine <=> S-Adenosyl-homocysteine + Q  (cytosol)
   Genes: bsaf:BSL056_18985 or dmz:X794_02625 or caci:CLOAM1842 or abao:BEQ56_10890

11. Nadh:Menaquinone Oxidoreductase, EC 1.6.5.2
   mql7 + NADH + H+ <=> Menaquinol + NAD  (cytosol)
   Genes: cdf:CD630_08100 or dat:HRM2_16600 or cdc:CD196_1330 or dwd:DSCW_49790 or mhi:Mhar_2273 or dto:TOL2_C35980 or bbp:BBPR_1114 or rpj:N234_36945

12. S-adenosyl-L-methionine:gamma-tocopherol 5-O-methyltransferase, EC 2.1.1.95
   gamma-Tocopherol + S-Adenosyl-L-methionine => Vitamin E + S-Adenosyl-homocysteine + H+  (cytosol)
   Genes: plp:Ple7327_2620 or syp:SYNPCC7002_A1791

13. rxn03397_c, EC 2.1.1.201
   2-Octaprenyl-6-methoxy-1,4-benzoquinone + S-Adenosyl-L-methionine => 2-Octaprenyl-3-methyl-6-methoxy-1,4-benzoquinone + S-Adenosyl-homocysteine + H+  (cytosol)
   Genes: abat:CFX1CAM_1193 or sali:L593_04045 or ppac:PAP_00210

14. rxn04674, EC 2.1.1.163
   Demethylphylloquinone + S-Adenosyl-L-methionine => Vitamin K1 + S-Adenosyl-homocysteine + H+  (cytosol)
   Genes: abat:CFX1CAM_1193 or sali:L593_04045 or ppac:PAP_00210

15. 4-hydroxy-3-polyprenylbenzoate carboxy-lyase, EC 4.1.1.-
   2-Polyprenylphenol + CO2 <=> 4-Hydroxy-3-polyprenylbenzoate + H+  (cytosol)
   Genes: din:Selin_2041

16. R07501, EC 2.1.1.-, 2.1.1.295
   2-Methyl-6-phytylquinol + S-Adenosyl-L-methionine => 2,3-Dimethyl-5-phytylquinol + S-Adenosyl-homocysteine + H+  (cytosol)
   Genes: pmh:P9215_17731

Genes: cdf:CD630_08100, dat:HRM2_16600, cdc:CD196_1330, dwd:DSCW_49790, mhi:Mhar_2273, dto:TOL2_C35980, bbp:BBPR_1114, rpj:N234_36945, phar:NCTC13077_00461, cdf:CD630_15490, tep:TepRe1_2041, mdv:C5Q96_00430, cdf:CD630_13390, cdf:CD630_01070, cdf:CD630_22000, pdc:CDIF630_03092, cdf:CD630_23820, plp:Ple7327_2620, syp:SYNPCC7002_A1791, abat:CFX1CAM_1193, sali:L593_04045, ppac:PAP_00210, bsaf:BSL056_18985, dmz:X794_02625, caci:CLOAM1842, abao:BEQ56_10890, din:Selin_2041, eta:ETA_15010, pmh:P9215_17731

Subsystem: Ubiquinone and other terpenoid-quinone biosynthesis